One subsystem of NT5022 (franciscozorrilla/melanie_screen_GEMs), a genome-scale metabolic model of an organism or community that the file does not name: 56 reactions and 45 genes.
The model file names no subsystems; reactions are grouped by the subsystem or pathway that their identifiers have in BiGG, VMH, KEGG or MetaCyc, so a group may be only a fragment of its pathway.

- Chorismate + L-Glutamine => 4-amino-4-deoxychorismate + L-Glutamate in the cytosol. 4-amino-4-deoxychorismate synthase (EC 2.6.1.85), encoded by NZ_CP028341_1_37.
- 4-amino-4-deoxychorismate => 4-Aminobenzoate + H+ + Pyruvate in the cytosol. 4-aminobenzoate synthase (EC 4.1.3.38), encoded by NZ_CP028341_1_77 or NZ_CP028341_1_797.
- Glyceraldehyde 3-phosphate + H+ + Pyruvate => CO2 + 1-deoxy-D-xylulose 5-phosphate in the cytosol. 1-deoxy-D-xylulose 5-phosphate synthase (EC 2.2.1.7), encoded by NZ_CP028341_1_526.
- 1-deoxy-D-xylulose 5-phosphate + H+ + Nicotinamide adenine dinucleotide phosphate - reduced => 2-C-methyl-D-erythritol 4-phosphate + Nicotinamide adenine dinucleotide phosphate in the cytosol. 1-deoxy-D-xylulose reductoisomerase (EC 1.1.1.267), encoded by NZ_CP028341_1_1388.
- 2-C-methyl-D-erythritol 4-phosphate + CTP + H+ => 4-(cytidine 5'-diphospho)-2-C-methyl-D-erythritol + Diphosphate in the cytosol. 2-C-methyl-D-erythritol 4-phosphate cytidylyltransferase (EC 2.7.7.60), encoded by NZ_CP028341_1_278.
- 4-(cytidine 5'-diphospho)-2-C-methyl-D-erythritol + ATP => 2-phospho-4-(cytidine 5'-diphospho)-2-C-methyl-D-erythritol + ADP + H+ in the cytosol. 4-(cytidine 5'-diphospho)-2-C-methyl-D-erythritol kinase (EC 2.7.1.148), encoded by NZ_CP028341_1_1785.
- 2-phospho-4-(cytidine 5'-diphospho)-2-C-methyl-D-erythritol => 2-C-methyl-D-erythritol 2,4-cyclodiphosphate + CMP in the cytosol. 2-C-methyl-D-erythritol 2,4-cyclodiphosphate synthase (EC 4.6.1.12), encoded by NZ_CP028341_1_762.
- 2-C-methyl-D-erythritol 2,4-cyclodiphosphate + Nicotinamide adenine dinucleotide - reduced => 1-hydroxy-2-methyl-2-(E)-butenyl 4-diphosphate + H2O + Nicotinamide adenine dinucleotide in the cytosol. 2C-methyl-D-erythritol 2,4 cyclodiphosphate dehydratase, encoded by NZ_CP028341_1_1387.
- H+ + 1-hydroxy-2-methyl-2-(E)-butenyl 4-diphosphate + Nicotinamide adenine dinucleotide - reduced => Dimethylallyl diphosphate + H2O + Nicotinamide adenine dinucleotide in the cytosol. 1-hydroxy-2-methyl-2-(E)-butenyl 4-diphosphate reductase (dmpp) (EC 1.17.1.2), encoded by NZ_CP028341_1_1310 or NZ_CP028341_1_767.
- Dimethylallyl diphosphate + Isopentenyl diphosphate => Geranyl diphosphate + Diphosphate in the cytosol. Dimethylallyltranstransferase (EC 2.5.1.1), encoded by NZ_CP028341_1_1243.
- Geranyl diphosphate + Isopentenyl diphosphate => Farnesyl diphosphate + Diphosphate in the cytosol. Geranyltranstransferase (EC 2.5.1.10), encoded by NZ_CP028341_1_1243.
- Farnesyl diphosphate + 5 Isopentenyl diphosphate => All-trans-Octaprenyl diphosphate + 5 Diphosphate in the cytosol. Octaprenyl pyrophosphate synthase (EC 2.5.1.90), encoded by NZ_CP028341_1_1243.
- 1,4-Dihydroxy-2-naphthoate + All-trans-Octaprenyl diphosphate => 2-Demethylmenaquinone 8 + CO2 + H+ + Diphosphate in the cytosol. 1,4-dihydroxy-2-naphthoate octaprenyltransferase, encoded by NZ_CP028341_1_391.
- H+ + 1-hydroxy-2-methyl-2-(E)-butenyl 4-diphosphate + Nicotinamide adenine dinucleotide - reduced => H2O + Isopentenyl diphosphate + Nicotinamide adenine dinucleotide in the cytosol. 1-hydroxy-2-methyl-2-(E)-butenyl 4-diphosphate reductase (ipdp) (EC 1.17.1.2), encoded by NZ_CP028341_1_1310 or NZ_CP028341_1_767.
- ATP + L-Cysteine + 1-deoxy-D-xylulose 5-phosphate + L-Tyrosine => 4-Methyl-5-(2-phosphoethyl)-thiazole + L-Alanine + AMP + CO2 + H+ + H2O + Diphosphate + 4-Hydroxy-benzyl alcohol in the cytosol. Thiazole phosphate synthesis, encoded by NZ_CP028341_1_115 or NZ_CP028341_1_95 or NZ_CP028341_1_96 or (NZ_CP028341_1_95 and NZ_CP028341_1_96).
- 2-Methyl-4-amino-5-hydroxymethylpyrimidine diphosphate + 4-Methyl-5-(2-phosphoethyl)-thiazole + H+ => Diphosphate + Thiamin monophosphate in the cytosol. Thiamine-phosphate diphosphorylase (EC 2.5.1.3), encoded by NZ_CP028341_1_1376.
- ATP + Thiamin monophosphate => ADP + Thiamine diphosphate in the cytosol. Thiamine-phosphate kinase (EC 2.7.4.16), no gene assigned.
- 2 H2O + Thiamine diphosphate => H+ + 2 Phosphate + Thiamin in the cytosol. Acidphosphatase (EC 3.1.3.2), no gene assigned.
- ATP + Dihydropteroate + L-Glutamate => ADP + 7,8-Dihydrofolate + H+ + Phosphate in the cytosol. Dihydrofolate synthase (EC 6.3.2.17), encoded by NZ_CP028341_1_1317.
- 7,8-Dihydrofolate + H+ + Nicotinamide adenine dinucleotide phosphate - reduced <=> Nicotinamide adenine dinucleotide phosphate + 5,6,7,8-Tetrahydrofolate in the cytosol. Dihydrofolate reductase (EC 1.5.1.3), encoded by NZ_CP028341_1_403.
- L-Glutamate + 2-Oxo-3-hydroxy-4-phosphobutanoate <=> 2-Oxoglutarate + O-Phospho-4-hydroxy-L-threonine in the cytosol. O-Phospho-4-hydroxy-L-threonine:2-oxoglutarate aminotransferase (EC 2.6.1.52), encoded by NZ_CP028341_1_397.
- H2O + O-Phospho-4-hydroxy-L-threonine => 4-Hydroxy-L-threonine + Phosphate in the cytosol. 4-Hydroxy-L-threonine synthase (EC 4.2.3.1), encoded by NZ_CP028341_1_1080.
- 4-Hydroxy-L-threonine + ATP => ADP + H+ + O-Phospho-4-hydroxy-L-threonine in the cytosol. 4-Hydroxy-L-threonine kinase (EC 2.7.1), no gene assigned.
- 5-amino-1-(5-phospho-D-ribosyl)imidazole + H2O + Nicotinamide adenine dinucleotide => 4-Amino-2-methyl-5-phosphomethylpyrimidine + 2 Formate + 3 H+ + Nicotinamide adenine dinucleotide - reduced in the cytosol. 4-amino-2-methyl-5-phosphomethylpyrimidine synthetase, encoded by NZ_CP028341_1_1375.
- 4-Amino-2-methyl-5-phosphomethylpyrimidine + ATP => 2-Methyl-4-amino-5-hydroxymethylpyrimidine diphosphate + ADP in the cytosol. Phosphomethylpyrimidine kinase (EC 2.7.4.7), encoded by NZ_CP028341_1_1376 or NZ_CP028341_1_611.
- D-Erythrose 4-phosphate + H2O + Nicotinamide adenine dinucleotide <=> 4-Phospho-D-erythronate + 2 H+ + Nicotinamide adenine dinucleotide - reduced in the cytosol. Erythrose 4-phosphate dehydrogenase (EC 1.2.1.72), no gene assigned.
- 4-Phospho-D-erythronate + Nicotinamide adenine dinucleotide <=> H+ + Nicotinamide adenine dinucleotide - reduced + 2-Oxo-3-hydroxy-4-phosphobutanoate in the cytosol. Erythronate 4-phosphate (4per) dehydrogenase (EC 1.1.1.290), no gene assigned.
- Flavin adenine dinucleotide oxidized + H+ + Nicotinamide adenine dinucleotide - reduced => Flavin adenine dinucleotide reduced + Nicotinamide adenine dinucleotide in the cytosol. FAD reductase (EC 1.5.1.45), encoded by NZ_CP028341_1_1374.
- Oxidized glutathione + H+ + Nicotinamide adenine dinucleotide phosphate - reduced <=> 2 Reduced glutathione + Nicotinamide adenine dinucleotide phosphate in the cytosol. Glutathione oxidoreductase (EC 1.8.1.7), no gene assigned.
- GTP + H2O => 2-Amino-4-hydroxy-6-(erythro-1,2,3-trihydroxypropyl)dihydropteridine triphosphate + Formate + H+ in the cytosol. GTP cyclohydrolase I (EC 3.5.4.16), encoded by NZ_CP028341_1_414.
- 2-Amino-4-hydroxy-6-(erythro-1,2,3-trihydroxypropyl)dihydropteridine triphosphate + H2O => Dihydroneopterin monophosphate + H+ + Diphosphate in the cytosol. Dihydroneopterin triphosphate pyrophosphatase (EC 3.6.1.67), encoded by NZ_CP028341_1_1319 or NZ_CP028341_1_1444 or NZ_CP028341_1_503.
- Dihydroneopterin monophosphate + H2O => Dihydroneopterin + Phosphate in the cytosol. Dihydroneopterin monophosphate dephosphorylase (EC 3.6.1.-), encoded by NZ_CP028341_1_1706 or NZ_CP028341_1_503.
- ATP + GTP => AMP + Guanosine 3'-diphosphate 5'-triphosphate + H+ in the cytosol. GTP diphosphokinase (EC 2.7.6.5), encoded by NZ_CP028341_1_1232 or NZ_CP028341_1_1260.
- Guanosine 3'-diphosphate 5'-triphosphate + H2O => H+ + Phosphate + Guanosine 3',5'-bis(diphosphate) in the cytosol. Guanosine-5'-triphosphate,3'-diphosphate diphosphatase (EC 3.6.1.40), encoded by NZ_CP028341_1_673.
- H2O + Guanosine 3',5'-bis(diphosphate) => GDP + Diphosphate in the cytosol. Guanosine-3',5'-bis(diphosphate) 3'-diphosphatase (EC 3.1.7.2), no gene assigned.
- 4-Methyl-5-(2-hydroxyethyl)-thiazole + ATP => 4-Methyl-5-(2-phosphoethyl)-thiazole + ADP + H+ in the cytosol. Hydroxyethylthiazole kinase (EC 2.7.1.50), encoded by NZ_CP028341_1_1374.
- 4-Amino-5-hydroxymethyl-2-methylpyrimidine + ATP => 4-Amino-2-methyl-5-phosphomethylpyrimidine + ADP + H+ in the cytosol. Hydroxymethylpyrimidine kinase (ATP) (EC 2.7.1.49), encoded by NZ_CP028341_1_1376 or NZ_CP028341_1_611.
- 3-Methyl-2-oxobutanoate + H2O + 5,10-Methylenetetrahydrofolate => 2-Dehydropantoate + 5,6,7,8-Tetrahydrofolate in the cytosol. 3-methyl-2-oxobutanoate hydroxymethyltransferase (EC 2.1.2.11), no gene assigned.
- 2-Dehydropantoate + H+ + Nicotinamide adenine dinucleotide phosphate - reduced => Nicotinamide adenine dinucleotide phosphate + (R)-Pantoate in the cytosol. 2-dehydropantoate 2-reductase (EC 1.1.1.169), encoded by NZ_CP028341_1_84.
- Beta-Alanine + ATP + (R)-Pantoate => AMP + H+ + (R)-Pantothenate + Diphosphate in the cytosol. Pantothenate synthase (EC 6.3.2.1), no gene assigned.
- ATP + (R)-Pantothenate => D-4'-Phosphopantothenate + ADP + H+ in the cytosol. Pantothenate kinase (EC 2.7.1.33), encoded by NZ_CP028341_1_487.
- D-4'-Phosphopantothenate + CTP + L-Cysteine => N-((R)-4-Phosphopantothenoyl)-L-cysteine + CMP + H+ + Diphosphate in the cytosol. Phosphopantothenate-cysteine ligase (EC 6.3.2.5), encoded by NZ_CP028341_1_488.
- N-((R)-4-Phosphopantothenoyl)-L-cysteine + H+ => CO2 + Pantetheine 4'-phosphate in the cytosol. Phosphopantothenoylcysteine decarboxylase (EC 4.1.1.36), encoded by NZ_CP028341_1_488.
- ATP + H+ + Pantetheine 4'-phosphate => Dephospho-CoA + Diphosphate in the cytosol. Pantetheine-phosphate adenylyltransferase (EC 2.7.7.3), encoded by NZ_CP028341_1_235.
- ATP + Dephospho-CoA => ADP + Coenzyme A + H+ in the cytosol. Dephospho-CoA kinase (EC 2.7.1.24), encoded by NZ_CP028341_1_768.
- H2O + Nicotinamide adenine dinucleotide => AMP + 2 H+ + NMN in the cytosol. NAD diphosphatase (EC 3.6.1.9), encoded by NZ_CP028341_1_1130 or NZ_CP028341_1_1507.
- H2O + NMN => Ammonium + Nicotinate D-ribonucleotide in the cytosol. Nicotinamide-nucleotide amidase (EC 3.5.1.42), no gene assigned.
- H2O + NMN => H+ + Nicotinamide + Alpha-D-Ribose 5-phosphate in the cytosol. NMN nucleosidase (EC 3.2.2.14), no gene assigned.
- H2O + Nicotinamide => Nicotinate + Ammonium in the cytosol. Nicotinamidase (EC 3.5.1.19), encoded by NZ_CP028341_1_1032.
- ATP + H2O + Nicotinate + 5-Phospho-alpha-D-ribose 1-diphosphate => ADP + Nicotinate D-ribonucleotide + Phosphate + Diphosphate in the cytosol. Nicotinic acid mononucleotide pyrophosphorylase (EC 6.3.4.21), encoded by NZ_CP028341_1_237.
- ATP + Nicotinamide adenine dinucleotide => ADP + H+ + Nicotinamide adenine dinucleotide phosphate in the cytosol. NAD kinase (EC 2.7.1.23), encoded by NZ_CP028341_1_1085.
- ATP + Deamino-NAD+ + Ammonium => AMP + H+ + Nicotinamide adenine dinucleotide + Diphosphate in the cytosol. NAD synthase (nh3) (EC 6.3.1.5), encoded by NZ_CP028341_1_1173.
- O-Succinylbenzoyl-CoA => Coenzyme A + 1,4-Dihydroxy-2-naphthoate in the cytosol. Naphthoate synthase (EC 4.1.3.36), no gene assigned.
- ATP + Riboflavin => ADP + FMN + H+ in the cytosol. Riboflavin kinase (EC 2.7.1.26), encoded by NZ_CP028341_1_371.
- ATP + FMN + H+ => Flavin adenine dinucleotide oxidized + Diphosphate in the cytosol. FMN adenylyltransferase (EC 2.7.7.2), encoded by NZ_CP028341_1_371.
- FMN + H+ + Nicotinamide adenine dinucleotide - reduced => Reduced FMN + Nicotinamide adenine dinucleotide in the cytosol. FMN reductase (EC 1.5.1.42), encoded by NZ_CP028341_1_1495.

Genes: NZ_CP028341_1_1080, NZ_CP028341_1_77, NZ_CP028341_1_797, NZ_CP028341_1_37, NZ_CP028341_1_1375, NZ_CP028341_1_1785, NZ_CP028341_1_403, NZ_CP028341_1_1317, NZ_CP028341_1_391, NZ_CP028341_1_1243, NZ_CP028341_1_1310, NZ_CP028341_1_767, NZ_CP028341_1_1706, NZ_CP028341_1_503, NZ_CP028341_1_1319, NZ_CP028341_1_1444, NZ_CP028341_1_768, NZ_CP028341_1_84, NZ_CP028341_1_1388, NZ_CP028341_1_526, NZ_CP028341_1_1374, NZ_CP028341_1_371, NZ_CP028341_1_1495, NZ_CP028341_1_414, NZ_CP028341_1_673, NZ_CP028341_1_1232, NZ_CP028341_1_1260, NZ_CP028341_1_1376, NZ_CP028341_1_611, NZ_CP028341_1_1387, NZ_CP028341_1_762, NZ_CP028341_1_278, NZ_CP028341_1_1130, NZ_CP028341_1_1507, NZ_CP028341_1_1085, NZ_CP028341_1_1173, NZ_CP028341_1_237, NZ_CP028341_1_1032, NZ_CP028341_1_397, NZ_CP028341_1_487, NZ_CP028341_1_488, NZ_CP028341_1_235, NZ_CP028341_1_115, NZ_CP028341_1_95, NZ_CP028341_1_96

Subsystem: Cofactor and Prosthetic Group Biosynthesis